iCHO3K_cho_prod_generic_unblocked (LewisLabUCSD/iCHO3K): Limonene and pinene degradation
Organism: an organism or community that the file does not name
3 reactions and 4 genes.
The model file names no subsystems; reactions are grouped by the subsystem or pathway that their identifiers have in BiGG, VMH, KEGG or MetaCyc, so a group may be only a fragment of its pathway.

reaction | equation | compartment | EC | gene rule | PMID
P4502C92: cytochrome P450 2C9 | proton + limnen c + nicotinamide adenine dinucleotide phosphate - reduced + o2 => (-)-trans-carveol + h2o + nicotinamide adenine dinucleotide phosphate | cytosol | - | (100754462 or 100754177 or 100753681) and 107976996 | -
P4502C93: cytochrome P450 2C9 | proton + limnen c + nicotinamide adenine dinucleotide phosphate - reduced + o2 => h2o + nicotinamide adenine dinucleotide phosphate + perillyl alcohol | cytosol | 1.14.13.49 | (100754462 or 100754177 or 100753681) and 107976996 | -
P4502C94: cytochrome P450 2C9 | (+)-alpha-pinene + proton + nicotinamide adenine dinucleotide phosphate - reduced + o2 => alpha-pinene-oxide + h2o + nicotinamide adenine dinucleotide phosphate | cytosol | - | (100754462 or 100754177 or 100753681) and 107976996 | -

Genes: 100754462, 100754177, 100753681, 107976996